One subsystem of H_volcanii_curated (amyschmid/Haloferax-volcanii-model), a genome-scale metabolic model of an organism or community that the file does not name: 22 reactions and 40 genes.
The model file names no subsystems; reactions are grouped by the subsystem or pathway that their identifiers have in BiGG, VMH, KEGG or MetaCyc, so a group may be only a fragment of its pathway.

1. ATP:L-aspartate 4-phosphotransferase, EC 2.7.2.4
   ATP + L-Aspartate ⇌ ADP + 4-Phospho-L-aspartate  (cytosol_0)
   Genes: (fig|309800__SBML_DOT6SBML_DOT__peg.988) or (fig|309800__SBML_DOT6SBML_DOT__peg.1023)

2. L-Aspartate-4-semialdehyde:NADP+ oxidoreductase (phosphorylating), EC 1.2.1.11
   NADPH + H+ + 4-Phospho-L-aspartate → NADP + Phosphate + L-Aspartate4-semialdehyde  (cytosol_0)
   Genes: (fig|309800__SBML_DOT6SBML_DOT__peg.3431) or (fig|309800__SBML_DOT6SBML_DOT__peg.3431)

3. L-Homoserine:NAD+ oxidoreductase, EC 1.1.1.3
   NAD + L-Homoserine ⇌ NADH + H+ + L-Aspartate4-semialdehyde  (cytosol_0)
   Genes: ((fig|309800__SBML_DOT6SBML_DOT__peg.1575) or (fig|309800__SBML_DOT6SBML_DOT__peg.1341)) or ((fig|309800__SBML_DOT6SBML_DOT__peg.1575) or (fig|309800__SBML_DOT6SBML_DOT__peg.1341))

4. L-Homoserine:NADP+ oxidoreductase, EC 1.1.1.3
   NADP + L-Homoserine ⇌ NADPH + H+ + L-Aspartate4-semialdehyde  (cytosol_0)
   Genes: ((fig|309800__SBML_DOT6SBML_DOT__peg.1575) or (fig|309800__SBML_DOT6SBML_DOT__peg.1341)) or ((fig|309800__SBML_DOT6SBML_DOT__peg.1341) or (fig|309800__SBML_DOT6SBML_DOT__peg.1575))

5. ATP:(R)-glycerate 3-phosphotransferase, EC 2.7.1.31
   ATP + Glycerate ⇌ ADP + H+ + 3-Phosphoglycerate  (cytosol_0)
   Genes: fig|309800__SBML_DOT6SBML_DOT__peg.2515

6. 3-Phospho-D-glycerate:NAD+ 2-oxidoreductase, EC 1.1.1.95
   NAD + 3-Phosphoglycerate ⇌ NADH + H+ + 3-Phosphonooxypyruvate  (cytosol_0)
   Genes: (fig|309800__SBML_DOT6SBML_DOT__peg.3902) or (fig|309800__SBML_DOT6SBML_DOT__peg.260) or (fig|309800__SBML_DOT6SBML_DOT__peg.2875) or (fig|309800__SBML_DOT6SBML_DOT__peg.1102) or (fig|309800__SBML_DOT6SBML_DOT__peg.3592)

7. Sarcosine:oxygen oxidoreductase (demethylating), EC 1.5.3.1
   H2O + O2 + Sarcosine → H2O2 + Glycine + Formaldehyde  (cytosol_0)
   Genes: unknown gene and (fig|309800__SBML_DOT6SBML_DOT__peg.3884)

8. 5,10-Methylenetetrahydrofolate:glycine hydroxymethyltransferase, EC 2.1.2.1
   H2O + Glycine + 5-10-Methylenetetrahydrofolate ⇌ L-Serine + Tetrahydrofolate  (cytosol_0)
   Genes: (fig|309800__SBML_DOT6SBML_DOT__peg.4) or (fig|309800__SBML_DOT6SBML_DOT__peg.3801)

9. L-Serine:pyruvate aminotransferase, EC 2.6.1.51
   Pyruvate + L-Serine ⇌ L-Alanine + Hydroxypyruvate  (cytosol_0)
   Genes: (fig|309800__SBML_DOT6SBML_DOT__peg.3615) and (fig|309800__SBML_DOT6SBML_DOT__peg.3615)

10. L serine hydro lyase adding hydrogen sulfide L cysteine forming, EC 4.2.1.22
   L-Serine + H+ + H2S ⇌ H2O + L-Cysteine  (cytosol_0)
   Genes: fig|309800__SBML_DOT6SBML_DOT__peg.2404

11. L serine hydro lyase adding 1 C indol 3 ylglycerol 3 phosphate L tryptophan and glyceraldehyde 3 phosphate forming, EC 4.2.1.20
   L-Serine + Indoleglycerol phosphate → H2O + L-Tryptophan + Glyceraldehyde3-phosphate  (cytosol_0)
   Genes: ((fig|309800__SBML_DOT6SBML_DOT__peg.1761) and (fig|309800__SBML_DOT6SBML_DOT__peg.1762)) or (fig|309800__SBML_DOT6SBML_DOT__peg.1066)

12. S aminomethyldihydrolipoylprotein 6S tetrahydrofolate aminomethyltransferase ammonia forming, EC 2.1.2.10
   Tetrahydrofolate + S-Aminomethyldihydrolipoylprotein → NH3 + 5-10-Methylenetetrahydrofolate + Dihydrolipolprotein  (cytosol_0)
   Genes: ((fig|309800__SBML_DOT6SBML_DOT__peg.3349) and (fig|309800__SBML_DOT6SBML_DOT__peg.3350)) or (fig|309800__SBML_DOT6SBML_DOT__peg.2053)

13. dihydrolipoylprotein:NAD+ oxidoreductase, EC 1.8.1.4
   NAD + Dihydrolipolprotein ⇌ NADH + H+ + Lipoylprotein  (cytosol_0)
   Genes: ((fig|309800__SBML_DOT6SBML_DOT__peg.3349) and unknown gene) or ((fig|309800__SBML_DOT6SBML_DOT__peg.3348) and (fig|309800__SBML_DOT6SBML_DOT__peg.3347) and (fig|309800__SBML_DOT6SBML_DOT__peg.3349))

14. glycine lipoylprotein oxidoreductase decarboxylating and acceptor aminomethylating, EC 1.4.4.2
   Glycine + H+ + Lipoylprotein → CO2 + S-Aminomethyldihydrolipoylprotein  (cytosol_0)
   Genes: (fig|309800__SBML_DOT6SBML_DOT__peg.3347) or (fig|309800__SBML_DOT6SBML_DOT__peg.3348)

15. L threonine acetaldehyde lyase glycine forming, EC 4.1.2.5
   L-Threonine ⇌ Glycine + Acetaldehyde  (cytosol_0)
   Genes: fig|309800__SBML_DOT6SBML_DOT__peg.1226

16. ATP:L-homoserine O-phosphotransferase, EC 2.7.1.39
   ATP + L-Homoserine ⇌ ADP + H+ + O-Phospho-L-homoserine  (cytosol_0)
   Genes: fig|309800__SBML_DOT6SBML_DOT__peg.3286

17. O phospho L homoserine phosphate lyase adding waterL threonine forming, EC 4.2.3.1, 4.2.99.2
   H2O + O-Phospho-L-homoserine → Phosphate + L-Threonine  (cytosol_0)
   Genes: (fig|309800__SBML_DOT6SBML_DOT__peg.3904) or (fig|309800__SBML_DOT6SBML_DOT__peg.1453) or (fig|309800__SBML_DOT6SBML_DOT__peg.1791)

18. L threonine ammonia lyase 2 oxobutanoate forming, EC 4.3.1.19
   L-Threonine → NH3 + 2-Oxobutyrate  (cytosol_0)
   Genes: (fig|309800__SBML_DOT6SBML_DOT__peg.258) or ((fig|309800__SBML_DOT6SBML_DOT__peg.1447) or (fig|309800__SBML_DOT6SBML_DOT__peg.5))

19. O phospho L serine phosphohydrolase, EC 3.1.3.3
   H2O + phosphoserine → Phosphate + L-Serine  (cytosol_0)
   Genes: (fig|309800__SBML_DOT6SBML_DOT__peg.1852) or (fig|309800__SBML_DOT6SBML_DOT__peg.3899)

20. rxn12191, EC 1.1.1.-, 1.1.1.1
   NADP + Choline ⇌ NADPH + H+ + Betaine aldehyde  (cytosol_0)
   Genes: (fig|309800__SBML_DOT6SBML_DOT__peg.3411) or (fig|309800__SBML_DOT6SBML_DOT__peg.3587) or (fig|309800__SBML_DOT6SBML_DOT__peg.3374) or (fig|309800__SBML_DOT6SBML_DOT__peg.239)

21. choline dehydrogenase, EC 1.1.1.1
   NAD + Choline ⇌ NADH + H+ + Betaine aldehyde  (cytosol_0)
   Genes: (fig|309800__SBML_DOT6SBML_DOT__peg.3411) or (fig|309800__SBML_DOT6SBML_DOT__peg.3587) or (fig|309800__SBML_DOT6SBML_DOT__peg.3374) or (fig|309800__SBML_DOT6SBML_DOT__peg.239)

22. L cystathionine cysteine lyase deaminating 2 oxobutanoate forming, EC 4.4.1.1
   H2O + Cystathionine → NH3 + L-Cysteine + 2-Oxobutyrate  (cytosol_0)
   Genes: (fig|309800__SBML_DOT6SBML_DOT__peg.3881) or (fig|309800__SBML_DOT6SBML_DOT__peg.3693)

Genes: fig|309800__SBML_DOT6SBML_DOT__peg.3349, fig|309800__SBML_DOT6SBML_DOT__peg.3348, fig|309800__SBML_DOT6SBML_DOT__peg.3347, fig|309800__SBML_DOT6SBML_DOT__peg.988, fig|309800__SBML_DOT6SBML_DOT__peg.1023, fig|309800__SBML_DOT6SBML_DOT__peg.2515, fig|309800__SBML_DOT6SBML_DOT__peg.4, fig|309800__SBML_DOT6SBML_DOT__peg.3801, fig|309800__SBML_DOT6SBML_DOT__peg.3884, fig|309800__SBML_DOT6SBML_DOT__peg.1575, fig|309800__SBML_DOT6SBML_DOT__peg.1341, fig|309800__SBML_DOT6SBML_DOT__peg.3431, fig|309800__SBML_DOT6SBML_DOT__peg.258, fig|309800__SBML_DOT6SBML_DOT__peg.1447, fig|309800__SBML_DOT6SBML_DOT__peg.5, fig|309800__SBML_DOT6SBML_DOT__peg.3615, fig|309800__SBML_DOT6SBML_DOT__peg.3286, fig|309800__SBML_DOT6SBML_DOT__peg.1852, fig|309800__SBML_DOT6SBML_DOT__peg.3899, fig|309800__SBML_DOT6SBML_DOT__peg.3411, fig|309800__SBML_DOT6SBML_DOT__peg.3587, fig|309800__SBML_DOT6SBML_DOT__peg.3374, fig|309800__SBML_DOT6SBML_DOT__peg.239, fig|309800__SBML_DOT6SBML_DOT__peg.3904, fig|309800__SBML_DOT6SBML_DOT__peg.1453, fig|309800__SBML_DOT6SBML_DOT__peg.1791, fig|309800__SBML_DOT6SBML_DOT__peg.2404, fig|309800__SBML_DOT6SBML_DOT__peg.3902, fig|309800__SBML_DOT6SBML_DOT__peg.260, fig|309800__SBML_DOT6SBML_DOT__peg.2875, fig|309800__SBML_DOT6SBML_DOT__peg.1102, fig|309800__SBML_DOT6SBML_DOT__peg.3592, fig|309800__SBML_DOT6SBML_DOT__peg.3350, fig|309800__SBML_DOT6SBML_DOT__peg.2053, fig|309800__SBML_DOT6SBML_DOT__peg.3881, fig|309800__SBML_DOT6SBML_DOT__peg.3693, fig|309800__SBML_DOT6SBML_DOT__peg.1226, fig|309800__SBML_DOT6SBML_DOT__peg.1761, fig|309800__SBML_DOT6SBML_DOT__peg.1762, fig|309800__SBML_DOT6SBML_DOT__peg.1066

Subsystem: Glycine, serine and threonine metabolism